One subsystem of AAA044N04Balanced (celawson87/reverseEcology), a genome-scale metabolic model of an organism or community that the file does not name: 6 reactions and 1 gene.

reaction | equation | compartment | EC | gene rule | PMID
rxn07430 | H+ + 3-Methyl-2-oxobutanoate + TPP => CO2 + 2-Methyl-1-hydroxypropyl-TPP | cytoplasm | 1.2.4.4 | kb|g.236173.CDS.561 and kb|g.236173.CDS.561 | -
rxn07431 | 2-Methyl-1-hydroxypropyl-TPP + Lipoamide <=> TPP + S-(2-Methylpropionyl)-dihydrolipoamide | cytoplasm | 1.2.4.4 | kb|g.236173.CDS.561 and kb|g.236173.CDS.561 | -
rxn07435 | Lipoamide + 2-Methyl-1-hydroxybutyl-TPP <=> TPP + S-(2-Methylbutanoyl)-dihydrolipoamide-E | cytoplasm | 1.2.4.4 | kb|g.236173.CDS.561 and kb|g.236173.CDS.561 | -
rxn07434 | H+ + TPP + 3MOP => CO2 + 2-Methyl-1-hydroxybutyl-TPP | cytoplasm | 1.2.4.4 | kb|g.236173.CDS.561 and kb|g.236173.CDS.561 | -
rxn07432 | H+ + 4MOP + TPP => CO2 + 3-Methyl-1-hydroxybutyl-TPP | cytoplasm | 1.2.4.4 | kb|g.236173.CDS.561 and kb|g.236173.CDS.561 | -
rxn07433 | Lipoamide + 3-Methyl-1-hydroxybutyl-TPP <=> TPP + S-(3-Methylbutanoyl)-dihydrolipoamide-E | cytoplasm | 1.2.4.4 | kb|g.236173.CDS.561 and kb|g.236173.CDS.561 | -

Subsystem: Dehydrogenase complexes|Leucine Degradation and HMG-CoA Metabolism|Isoleucine degradation|Branched chain amino acid degradation regulons|Valine degradation